Pentose phosphate pathway in Desulfocapsa sulfexigens DSM 10523
Subsystem of KBase model GCF_000341395.1, a genome-scale metabolic model of Desulfocapsa sulfexigens DSM 10523. It holds 10 reactions and 11 genes.
The model file names no subsystems; reactions are grouped by the subsystem or pathway that their identifiers have in BiGG, VMH, KEGG or MetaCyc, so a group may be only a fragment of its pathway.

reaction | equation | compartment | EC | gene rule | PMID
beta-D-Glucose-6-phosphate:NADP+ 1-oxoreductase | NADP + beta-D-Glucose 6-phosphate <-> NADPH + H+ + 6-phospho-D-glucono-1-5-lactone | cytosol | 1.1.1.49 | UWK_RS01615 | -
6-Phospho-D-glucono-1,5-lactone lactonohydrolase | H2O + 6-phospho-D-glucono-1-5-lactone -> H+ + 6-Phospho-D-gluconate | cytosol | 3.1.1.31 | UWK_RS01590 | -
6-Phospho-D-gluconate hydro-lyase(2-dehydro-3-deoxy-6-phospho-D-gluconate-forming) | 6-Phospho-D-gluconate -> H2O + 2-Keto-3-deoxy-6-phosphogluconate | cytosol | 4.2.1.12 | UWK_RS01595 | -
2-dehydro-3-deoxy-D-gluconate-6-phosphate D-glyceraldehyde-3-phosphate-lyase | 2-Keto-3-deoxy-6-phosphogluconate <-> Pyruvate + Glyceraldehyde3-phosphate | cytosol | 4.1.2.-, 4.1.2.14 | UWK_RS01600 | -
sedoheptulose-7-phosphate:D-glyceraldehyde-3-phosphate glyceronetransferase | Glyceraldehyde3-phosphate + Sedoheptulose7-phosphate <-> D-fructose-6-phosphate + D-Erythrose4-phosphate | cytosol | 2.2.1.2 | UWK_RS03415 | -
Sedoheptulose-7-phosphate:D-glyceraldehyde-3-phosphate glycolaldehyde transferase | Glyceraldehyde3-phosphate + Sedoheptulose7-phosphate <-> ribose-5-phosphate + D-Xylulose5-phosphate | cytosol | 2.2.1.1 | UWK_RS13870 | -
D-ribose-5-phosphate aldose-ketose-isomerase | ribose-5-phosphate <-> D-Ribulose5-phosphate | cytosol | 5.3.1.6 | UWK_RS12745 | -
D-Ribulose-5-phosphate 3-epimerase | D-Ribulose5-phosphate <-> D-Xylulose5-phosphate | cytosol | 5.1.3.1 | UWK_RS08105 | -
ATP:D-ribose-5-phosphate diphosphotransferase | ATP + ribose-5-phosphate <-> AMP + H+ + PRPP | cytosol | 2.7.6.1 | UWK_RS12365 and UWK_RS17545 | -
6-Phospho-D-gluconate:NADP+ 2-oxidoreductase (decarboxylating) | NADP + 6-Phospho-D-gluconate -> NADPH + CO2 + D-Ribulose5-phosphate | cytosol | 1.1.1.351, 1.1.1.44 | UWK_RS06685 | -